Metabolic pathways - Corynebacterium hansenii (part 1 of 6)
KEGG pathway chan01100
Organism: Corynebacterium hansenii (Prokaryotes > Bacteria > Actinomycetota > Corynebacterium)
Projected from a reference pathway through KEGG orthologs, so not all of it need apply to this organism.
Class: Pathway map

## Fatty acid biosynthesis, elongation (module M00083, complete in this genome)
1. Acetyl-[acyl-carrier protein] + Malonyl-[acyl-carrier protein] <=> Acetoacetyl-[acp]. Acetyl-[acyl-carrier protein] + Malonyl-[acyl-carrier protein] <=> Acetoacetyl-[acp] + CO2 + Acyl-carrier protein (R04355, EC 2.3.1.-). Catalysed by fatty acid synthase, bacteria type: kasB (CHAN_03160).
2. Acetoacetyl-[acp] <=> (3R)-3-Hydroxybutanoyl-[acyl-carrier protein]. (3R)-3-Hydroxybutanoyl-[acyl-carrier protein] + NADP+ <=> Acetoacetyl-[acp] + NADPH + H+ (R04533, EC 1.1.1.100, 2.3.1.-). Catalysed by 3-oxoacyl-[acyl-carrier protein] reductase: fabG4 (CHAN_11835); fatty acid synthase, bacteria type: kasB.
3. (3R)-3-Hydroxybutanoyl-[acyl-carrier protein] <=> But-2-enoyl-[acyl-carrier protein]. (3R)-3-Hydroxybutanoyl-[acyl-carrier protein] <=> But-2-enoyl-[acyl-carrier protein] + H2O (R04428, EC 2.3.1.-). Catalysed by fatty acid synthase, bacteria type: kasB.
4. But-2-enoyl-[acyl-carrier protein] <=> Butyryl-[acp]. Butyryl-[acp] + NAD+ <=> But-2-enoyl-[acyl-carrier protein] + NADH + H+ (R04429, EC 2.3.1.-). Catalysed by fatty acid synthase, bacteria type: kasB.
5. Butyryl-[acp] + Malonyl-[acyl-carrier protein] <=> 3-Oxohexanoyl-[acp]. Butyryl-[acp] + Malonyl-[acyl-carrier protein] <=> 3-Oxohexanoyl-[acp] + CO2 + Acyl-carrier protein (R04952, EC 2.3.1.-). Catalysed by fatty acid synthase, bacteria type: kasB.
6. 3-Oxohexanoyl-[acp] <=> (3R)-3-Hydroxyhexanoyl-[acyl-carrier protein]. (3R)-3-Hydroxyhexanoyl-[acyl-carrier protein] + NADP+ <=> 3-Oxohexanoyl-[acp] + NADPH + H+ (R04953, EC 1.1.1.100, 2.3.1.-). Catalysed by 3-oxoacyl-[acyl-carrier protein] reductase: fabG4; fatty acid synthase, bacteria type: kasB.
7. (3R)-3-Hydroxyhexanoyl-[acyl-carrier protein] <=> trans-Hex-2-enoyl-[acp]. (3R)-3-Hydroxyhexanoyl-[acyl-carrier protein] <=> trans-Hex-2-enoyl-[acp] + H2O (R04954, EC 2.3.1.-). Catalysed by fatty acid synthase, bacteria type: kasB.
8. trans-Hex-2-enoyl-[acp] <=> Hexanoyl-[acp]. Hexanoyl-[acp] + NAD+ <=> trans-Hex-2-enoyl-[acp] + NADH + H+ (R04955, EC 2.3.1.-). Catalysed by fatty acid synthase, bacteria type: kasB.
9. Hexanoyl-[acp] + Malonyl-[acyl-carrier protein] <=> 3-Oxooctanoyl-[acp]. Hexanoyl-[acp] + Malonyl-[acyl-carrier protein] <=> 3-Oxooctanoyl-[acp] + CO2 + Acyl-carrier protein (R04957, EC 2.3.1.-). Catalysed by fatty acid synthase, bacteria type: kasB.
10. 3-Oxooctanoyl-[acp] <=> (3R)-3-Hydroxyoctanoyl-[acyl-carrier protein]. (3R)-3-Hydroxyoctanoyl-[acyl-carrier protein] + NADP+ <=> 3-Oxooctanoyl-[acp] + NADPH + H+ (R04536, EC 1.1.1.100, 2.3.1.-). Catalysed by 3-oxoacyl-[acyl-carrier protein] reductase: fabG4; fatty acid synthase, bacteria type: kasB.
11. (3R)-3-Hydroxyoctanoyl-[acyl-carrier protein] <=> trans-Oct-2-enoyl-[acp]. (3R)-3-Hydroxyoctanoyl-[acyl-carrier protein] <=> trans-Oct-2-enoyl-[acp] + H2O (R04537, EC 2.3.1.-). Catalysed by fatty acid synthase, bacteria type: kasB.
12. trans-Oct-2-enoyl-[acp] <=> Octanoyl-[acp]. Octanoyl-[acp] + NAD+ <=> trans-Oct-2-enoyl-[acp] + NADH + H+ (R04958, EC 2.3.1.-). Catalysed by fatty acid synthase, bacteria type: kasB.
13. Octanoyl-[acp] + Malonyl-[acyl-carrier protein] <=> 3-Oxodecanoyl-[acp]. Octanoyl-[acp] + Malonyl-[acyl-carrier protein] <=> 3-Oxodecanoyl-[acp] + CO2 + Acyl-carrier protein (R04960, EC 2.3.1.-). Catalysed by fatty acid synthase, bacteria type: kasB.
14. 3-Oxodecanoyl-[acp] <=> (3R)-3-Hydroxydecanoyl-[acyl-carrier protein]. (3R)-3-Hydroxydecanoyl-[acyl-carrier protein] + NADP+ <=> 3-Oxodecanoyl-[acp] + NADPH (R04534, EC 1.1.1.100, 2.3.1.-). Catalysed by 3-oxoacyl-[acyl-carrier protein] reductase: fabG4; fatty acid synthase, bacteria type: kasB.
15. (3R)-3-Hydroxydecanoyl-[acyl-carrier protein] <=> trans-Dec-2-enoyl-[acp]. (3R)-3-Hydroxydecanoyl-[acyl-carrier protein] <=> trans-Dec-2-enoyl-[acp] + H2O (R04535, EC 2.3.1.-). Catalysed by fatty acid synthase, bacteria type: kasB.
16. trans-Dec-2-enoyl-[acp] <=> Decanoyl-[acp]. Decanoyl-[acp] + NAD+ <=> trans-Dec-2-enoyl-[acp] + NADH + H+ (R04961, EC 2.3.1.-). Catalysed by fatty acid synthase, bacteria type: kasB.
17. Decanoyl-[acp] + Malonyl-[acyl-carrier protein] <=> 3-Oxododecanoyl-[acp]. Decanoyl-[acp] + Malonyl-[acyl-carrier protein] <=> 3-Oxododecanoyl-[acp] + CO2 + Acyl-carrier protein (R04963, EC 2.3.1.-). Catalysed by fatty acid synthase, bacteria type: kasB.
18. 3-Oxododecanoyl-[acp] <=> (3R)-3-Hydroxydodecanoyl-[acyl-carrier protein]. (3R)-3-Hydroxydodecanoyl-[acyl-carrier protein] + NADP+ <=> 3-Oxododecanoyl-[acp] + NADPH + H+ (R04964, EC 1.1.1.100, 2.3.1.-). Catalysed by 3-oxoacyl-[acyl-carrier protein] reductase: fabG4; fatty acid synthase, bacteria type: kasB.
19. (3R)-3-Hydroxydodecanoyl-[acyl-carrier protein] <=> trans-Dodec-2-enoyl-[acp]. (3R)-3-Hydroxydodecanoyl-[acyl-carrier protein] <=> trans-Dodec-2-enoyl-[acp] + H2O (R04965, EC 2.3.1.-). Catalysed by fatty acid synthase, bacteria type: kasB.
20. trans-Dodec-2-enoyl-[acp] <=> Dodecanoyl-[acyl-carrier protein]. Dodecanoyl-[acyl-carrier protein] + NAD+ <=> trans-Dodec-2-enoyl-[acp] + NADH + H+ (R04724, EC 2.3.1.-). Catalysed by fatty acid synthase, bacteria type: kasB.
21. Dodecanoyl-[acyl-carrier protein] + Malonyl-[acyl-carrier protein] <=> 3-Oxotetradecanoyl-[acp]. Dodecanoyl-[acyl-carrier protein] + Malonyl-[acyl-carrier protein] <=> 3-Oxotetradecanoyl-[acp] + CO2 + Acyl-carrier protein (R04726, EC 2.3.1.-). Catalysed by fatty acid synthase, bacteria type: kasB.
22. 3-Oxotetradecanoyl-[acp] <=> (3R)-3-Hydroxytetradecanoyl-[acyl-carrier protein]. (3R)-3-Hydroxytetradecanoyl-[acyl-carrier protein] + NADP+ <=> 3-Oxotetradecanoyl-[acp] + NADPH + H+ (R04566, EC 1.1.1.100, 2.3.1.-). Catalysed by 3-oxoacyl-[acyl-carrier protein] reductase: fabG4; fatty acid synthase, bacteria type: kasB.
23. (3R)-3-Hydroxytetradecanoyl-[acyl-carrier protein] <=> trans-Tetradec-2-enoyl-[acp]. (3R)-3-Hydroxytetradecanoyl-[acyl-carrier protein] <=> trans-Tetradec-2-enoyl-[acp] + H2O (R04568, EC 2.3.1.-). Catalysed by fatty acid synthase, bacteria type: kasB.
24. trans-Tetradec-2-enoyl-[acp] <=> Tetradecanoyl-[acp]. Tetradecanoyl-[acp] + NAD+ <=> trans-Tetradec-2-enoyl-[acp] + NADH + H+ (R04966, EC 2.3.1.-). Catalysed by fatty acid synthase, bacteria type: kasB.
25. Tetradecanoyl-[acp] + Malonyl-[acyl-carrier protein] <=> 3-Oxohexadecanoyl-[acp]. Tetradecanoyl-[acp] + Malonyl-[acyl-carrier protein] <=> 3-Oxohexadecanoyl-[acp] + CO2 + Acyl-carrier protein (R04968, EC 2.3.1.-). Catalysed by fatty acid synthase, bacteria type: kasB.
26. 3-Oxohexadecanoyl-[acp] <=> (3R)-3-Hydroxypalmitoyl-[acyl-carrier protein]. (3R)-3-Hydroxypalmitoyl-[acyl-carrier protein] + NADP+ <=> 3-Oxohexadecanoyl-[acp] + NADPH + H+ (R04543, EC 1.1.1.100, 2.3.1.-). Catalysed by 3-oxoacyl-[acyl-carrier protein] reductase: fabG4; fatty acid synthase, bacteria type: kasB.
27. (3R)-3-Hydroxypalmitoyl-[acyl-carrier protein] <=> trans-Hexadec-2-enoyl-[acp]. (3R)-3-Hydroxypalmitoyl-[acyl-carrier protein] <=> trans-Hexadec-2-enoyl-[acp] + H2O (R04544, EC 2.3.1.-). Catalysed by fatty acid synthase, bacteria type: kasB.
28. trans-Hexadec-2-enoyl-[acp] <=> Hexadecanoyl-[acp]. Hexadecanoyl-[acp] + NAD+ <=> trans-Hexadec-2-enoyl-[acp] + NADH + H+ (R04969, EC 2.3.1.-). Catalysed by fatty acid synthase, bacteria type: kasB.

## Citrate cycle (TCA cycle, Krebs cycle) (module M00009, complete in this genome)
1. Acetyl-CoA + Oxaloacetate <=> Citrate. Citrate + CoA <=> Acetyl-CoA + H2O + Oxaloacetate (R00351, EC 2.3.3.1, 2.3.3.5). Catalysed by citrate synthase: gltA2 (CHAN_11395); 2-methylcitrate synthase: prpC2 (CHAN_11260).
2. Citrate <=> Isocitrate. Citrate <=> cis-Aconitate + H2O (R01325, EC 4.2.1.3). Catalysed by aconitate hydratase: acn (CHAN_06905). Then: Isocitrate <=> cis-Aconitate + H2O (R01900, EC 4.2.1.3). Catalysed by aconitate hydratase: acn. Alternatively: Citrate <=> Isocitrate (R01324, EC 4.2.1.3). Catalysed by aconitate hydratase: acn.
3. Isocitrate <=> 2-Oxoglutarate. Isocitrate + NADP+ <=> Oxalosuccinate + NADPH + H+ (R01899, EC 1.1.1.42). Catalysed by isocitrate dehydrogenase: icd (CHAN_02390). Then: Oxalosuccinate <=> 2-Oxoglutarate + CO2 (R00268, EC 1.1.1.42). Catalysed by isocitrate dehydrogenase: icd. Alternatively: Isocitrate + NADP+ <=> 2-Oxoglutarate + CO2 + NADPH + H+ (R00267, EC 1.1.1.42). Catalysed by isocitrate dehydrogenase: icd.
4. 2-Oxoglutarate + Enzyme N6-(lipoyl)lysine => [Dihydrolipoyllysine-residue succinyltransferase] S-succinyldihydrolipoyllysine. 2-Oxoglutarate + Thiamin diphosphate <=> 3-Carboxy-1-hydroxypropyl-ThPP + CO2 (R00621, EC 1.2.4.2). Catalysed by multifunctional 2-oxoglutarate metabolism enzyme: odhA (CHAN_04470). Then: 3-Carboxy-1-hydroxypropyl-ThPP + Enzyme N6-(lipoyl)lysine <=> [Dihydrolipoyllysine-residue succinyltransferase] S-succinyldihydrolipoyllysine + Thiamin diphosphate (R03316, EC 1.2.4.2). Catalysed by multifunctional 2-oxoglutarate metabolism enzyme: odhA. Alternatively: 2-Oxoglutarate + Enzyme N6-(lipoyl)lysine <=> [Dihydrolipoyllysine-residue succinyltransferase] S-succinyldihydrolipoyllysine + CO2 (R01700, EC 1.2.4.2). Catalysed by multifunctional 2-oxoglutarate metabolism enzyme: odhA.
5. [Dihydrolipoyllysine-residue succinyltransferase] S-succinyldihydrolipoyllysine => Succinyl-CoA + Enzyme N6-(dihydrolipoyl)lysine. Succinyl-CoA + Enzyme N6-(dihydrolipoyl)lysine <=> CoA + [Dihydrolipoyllysine-residue succinyltransferase] S-succinyldihydrolipoyllysine (R02570, EC 2.3.1.61). Catalysed by multifunctional 2-oxoglutarate metabolism enzyme: odhA.
6. Enzyme N6-(dihydrolipoyl)lysine <=> Enzyme N6-(lipoyl)lysine. Enzyme N6-(dihydrolipoyl)lysine + NAD+ <=> Enzyme N6-(lipoyl)lysine + NADH + H+ (R07618, EC 1.8.1.4). Catalysed by dihydrolipoyl dehydrogenase: lpd (CHAN_01290).
7. Succinyl-CoA <=> Succinate. Succinyl-CoA + Acetate <=> Acetyl-CoA + Succinate (R10343, EC 2.8.3.18). Catalysed by succinyl-CoA:acetate CoA-transferase: cat1 (CHAN_05060).
8. Succinate <=> Fumarate. Quinone + Succinate <=> Hydroquinone + Fumarate (R02164, EC 1.3.5.1). Catalysed by succinate dehydrogenase flavoprotein subunit: frdA (CHAN_01330); succinate dehydrogenase iron-sulfur subunit: frdB (CHAN_01335); succinate dehydrogenase cytochrome b subunit: sdhC (CHAN_01325).
9. Fumarate <=> (S)-Malate. (S)-Malate <=> Fumarate + H2O (R01082, EC 4.2.1.2). Catalysed by fumarate hydratase, class II: fumC (CHAN_10025).
10. (S)-Malate <=> Oxaloacetate. (S)-Malate + NAD+ <=> Oxaloacetate + NADH + H+ (R00342, EC 1.1.1.37). Catalysed by malate dehydrogenase: mdh (CHAN_03695). Alternatively: (S)-Malate + Quinone <=> Oxaloacetate + Hydroquinone (R00361, EC 1.1.5.4). Catalysed by malate dehydrogenase (quinone): mqo (CHAN_05685).

## Tetrahydrofolate biosynthesis, GTP => THF (module M00126, complete in this genome)
1. GTP <=> Formamidopyrimidine nucleoside triphosphate. GTP + H2O <=> Formamidopyrimidine nucleoside triphosphate (R00428, EC 3.5.4.16). Catalysed by GTP cyclohydrolase IA: folE (CHAN_12400).
2. Formamidopyrimidine nucleoside triphosphate <=> 2,5-Diaminopyrimidine nucleoside triphosphate. Formamidopyrimidine nucleoside triphosphate + H2O <=> 2,5-Diaminopyrimidine nucleoside triphosphate + Formate (R05046, EC 3.5.4.16). Catalysed by GTP cyclohydrolase IA: folE.
3. 2,5-Diaminopyrimidine nucleoside triphosphate <=> 2,5-Diamino-6-(5'-triphosphoryl-3',4'-trihydroxy-2'-oxopentyl)-amino-4-oxopyrimidine (R05048, EC 3.5.4.16). Catalysed by GTP cyclohydrolase IA: folE.
4. 2,5-Diamino-6-(5'-triphosphoryl-3',4'-trihydroxy-2'-oxopentyl)-amino-4-oxopyrimidine <=> 7,8-Dihydroneopterin 3'-triphosphate. 7,8-Dihydroneopterin 3'-triphosphate + H2O <=> 2,5-Diamino-6-(5'-triphosphoryl-3',4'-trihydroxy-2'-oxopentyl)-amino-4-oxopyrimidine (R04639, EC 3.5.4.16). Catalysed by GTP cyclohydrolase IA: folE.
5. 7,8-Dihydroneopterin 3'-triphosphate <=> Dihydroneopterin phosphate. Reaction R04638. No gene is listed for this step.
6. Dihydroneopterin phosphate <=> 7,8-Dihydroneopterin. Reaction R04621. No gene is listed for this step.
* Alternative to steps 5-6: 7,8-Dihydroneopterin 3'-triphosphate <=> 7,8-Dihydroneopterin. 7,8-Dihydroneopterin 3'-triphosphate + 3 H2O <=> 7,8-Dihydroneopterin + 3 Orthophosphate (R04620, EC 3.1.3.1). Catalysed by alkaline phosphatase D: phoD (CHAN_03875), pld (CHAN_13420).
7. 7,8-Dihydroneopterin <=> 6-(Hydroxymethyl)-7,8-dihydropterin. 7,8-Dihydroneopterin <=> Glycolaldehyde + 6-(Hydroxymethyl)-7,8-dihydropterin (R03504, EC 4.1.2.25). Catalysed by 7,8-dihydroneopterin aldolase/epimerase/oxygenase: folB (CHAN_12390).
8. 6-(Hydroxymethyl)-7,8-dihydropterin <=> 6-Hydroxymethyl-7,8-dihydropterin diphosphate. ATP + 6-(Hydroxymethyl)-7,8-dihydropterin <=> AMP + 6-Hydroxymethyl-7,8-dihydropterin diphosphate (R03503, EC 2.7.6.3). Catalysed by 2-amino-4-hydroxy-6-hydroxymethyldihydropteridine diphosphokinase: folK (CHAN_12385).
9. From the product of step 7: 6-(Hydroxymethyl)-7,8-dihydropterin <=> Dihydropteroate. 6-(Hydroxymethyl)-7,8-dihydropterin + 4-Aminobenzoate <=> Dihydropteroate + H2O (R03066, EC 2.5.1.15). Catalysed by dihydropteroate synthase: folP2 (CHAN_12395).
10. From the product of step 8: 6-Hydroxymethyl-7,8-dihydropterin diphosphate <=> Dihydropteroate. 6-Hydroxymethyl-7,8-dihydropterin diphosphate + 4-Aminobenzoate <=> Diphosphate + Dihydropteroate (R03067, EC 2.5.1.15). Catalysed by dihydropteroate synthase: folP2.
11. Dihydropteroate <=> Dihydrofolate. ATP + Dihydropteroate + L-Glutamate <=> ADP + Orthophosphate + Dihydrofolate (R02237, EC 6.3.2.12, 6.3.2.17). Catalysed by dihydrofolate synthase / folylpolyglutamate synthase: folC (CHAN_03705).
12. Dihydrofolate <=> Tetrahydrofolate. Tetrahydrofolate + NAD+ <=> Dihydrofolate + NADH + H+ (R00936, EC 1.5.1.3). Catalysed by dihydrofolate reductase: folA (CHAN_02485). Alternatively: Tetrahydrofolate + NADP+ <=> Dihydrofolate + NADPH + H+ (R00939, EC 1.5.1.3). Catalysed by dihydrofolate reductase: folA.

## De novo purine biosynthesis, PRPP + glutamine => IMP (module M00048, complete in this genome)
1. 5-Phospho-alpha-D-ribose 1-diphosphate + L-Glutamine <=> 5-Phosphoribosylamine. 5-Phosphoribosylamine + Diphosphate + L-Glutamate <=> L-Glutamine + 5-Phospho-alpha-D-ribose 1-diphosphate + H2O (R01072, EC 2.4.2.14). Catalysed by amidophosphoribosyltransferase: purF (CHAN_11740).
2. 5-Phosphoribosylamine <=> 5'-Phosphoribosylglycinamide. ATP + 5-Phosphoribosylamine + Glycine <=> ADP + Orthophosphate + 5'-Phosphoribosylglycinamide (R04144, EC 6.3.4.13). Catalysed by phosphoribosylamine---glycine ligase: purD (CHAN_11990).
3. 5'-Phosphoribosylglycinamide <=> 5'-Phosphoribosyl-N-formylglycinamide. 10-Formyltetrahydrofolate + 5'-Phosphoribosylglycinamide <=> Tetrahydrofolate + 5'-Phosphoribosyl-N-formylglycinamide (R04325, EC 2.1.2.2). Catalysed by phosphoribosylglycinamide formyltransferase 1: purN (CHAN_02555). Alternatively: Formate + ATP + 5'-Phosphoribosylglycinamide <=> ADP + Orthophosphate + 5'-Phosphoribosyl-N-formylglycinamide (R06974, EC 6.3.1.21). Catalysed by phosphoribosylglycinamide formyltransferase 2: purT (CHAN_12780).
4. 5'-Phosphoribosyl-N-formylglycinamide <=> 2-(Formamido)-N1-(5'-phosphoribosyl)acetamidine. ATP + 5'-Phosphoribosyl-N-formylglycinamide + L-Glutamine + H2O <=> ADP + Orthophosphate + 2-(Formamido)-N1-(5'-phosphoribosyl)acetamidine + L-Glutamate (R04463, EC 6.3.5.3). Catalysed by phosphoribosylformylglycinamidine synthase subunit PurS: CHAN_11790; phosphoribosylformylglycinamidine synthase subunit PurQ / glutaminase: purQ (CHAN_11785); phosphoribosylformylglycinamidine synthase subunit PurL: purL (CHAN_11780).
5. 2-(Formamido)-N1-(5'-phosphoribosyl)acetamidine <=> Aminoimidazole ribotide. ATP + 2-(Formamido)-N1-(5'-phosphoribosyl)acetamidine <=> ADP + Orthophosphate + Aminoimidazole ribotide (R04208, EC 6.3.3.1). Catalysed by phosphoribosylformylglycinamidine cyclo-ligase: purM (CHAN_11735).
6. Aminoimidazole ribotide <=> 5-Carboxyamino-1-(5-phospho-D-ribosyl)imidazole. ATP + Aminoimidazole ribotide + HCO3- <=> ADP + Orthophosphate + 5-Carboxyamino-1-(5-phospho-D-ribosyl)imidazole (R07404, EC 6.3.4.18). Catalysed by 5-(carboxyamino)imidazole ribonucleotide synthase: purK (CHAN_11190).
7. 5-Carboxyamino-1-(5-phospho-D-ribosyl)imidazole <=> 1-(5-Phospho-D-ribosyl)-5-amino-4-imidazolecarboxylate (R07405, EC 5.4.99.18). Catalysed by 5-(carboxyamino)imidazole ribonucleotide mutase: purE (CHAN_11185).
8. 1-(5-Phospho-D-ribosyl)-5-amino-4-imidazolecarboxylate <=> 1-(5'-Phosphoribosyl)-5-amino-4-(N-succinocarboxamide)-imidazole. ATP + 1-(5-Phospho-D-ribosyl)-5-amino-4-imidazolecarboxylate + L-Aspartate <=> ADP + Orthophosphate + 1-(5'-Phosphoribosyl)-5-amino-4-(N-succinocarboxamide)-imidazole (R04591, EC 6.3.2.6). Catalysed by phosphoribosylaminoimidazole-succinocarboxamide synthase: purC (CHAN_11820).
9. 1-(5'-Phosphoribosyl)-5-amino-4-(N-succinocarboxamide)-imidazole <=> 1-(5'-Phosphoribosyl)-5-amino-4-imidazolecarboxamide. 1-(5'-Phosphoribosyl)-5-amino-4-(N-succinocarboxamide)-imidazole <=> Fumarate + 1-(5'-Phosphoribosyl)-5-amino-4-imidazolecarboxamide (R04559, EC 4.3.2.2). Catalysed by adenylosuccinate lyase: purB (CHAN_11970).
10. 1-(5'-Phosphoribosyl)-5-amino-4-imidazolecarboxamide <=> 1-(5'-Phosphoribosyl)-5-formamido-4-imidazolecarboxamide. 10-Formyltetrahydrofolate + 1-(5'-Phosphoribosyl)-5-amino-4-imidazolecarboxamide <=> Tetrahydrofolate + 1-(5'-Phosphoribosyl)-5-formamido-4-imidazolecarboxamide (R04560, EC 2.1.2.3). Catalysed by phosphoribosylaminoimidazolecarboxamide formyltransferase / IMP cyclohydrolase: purH (CHAN_02560).
11. 1-(5'-Phosphoribosyl)-5-formamido-4-imidazolecarboxamide <=> IMP. IMP + H2O <=> 1-(5'-Phosphoribosyl)-5-formamido-4-imidazolecarboxamide (R01127, EC 3.5.4.10). Catalysed by phosphoribosylaminoimidazolecarboxamide formyltransferase / IMP cyclohydrolase: purH.

## Pentose phosphate pathway (Pentose phosphate cycle) (module M00004, complete in this genome)
1. beta-D-Glucose 6-phosphate <=> D-Glucono-1,5-lactone 6-phosphate. beta-D-Glucose 6-phosphate + NADP+ <=> D-Glucono-1,5-lactone 6-phosphate + NADPH + H+ (R02736, EC 1.1.1.363, 1.1.1.49). Catalysed by glucose-6-phosphate 1-dehydrogenase: zwf (CHAN_06765). Alternatively: beta-D-Glucose 6-phosphate + NAD+ <=> D-Glucono-1,5-lactone 6-phosphate + NADH + H+ (R10907, EC 1.1.1.363). Catalysed by glucose-6-phosphate 1-dehydrogenase: zwf.
2. D-Glucono-1,5-lactone 6-phosphate <=> 6-Phospho-D-gluconate. D-Glucono-1,5-lactone 6-phosphate + H2O <=> 6-Phospho-D-gluconate (R02035, EC 3.1.1.31). Catalysed by 6-phosphogluconolactonase: pgl (CHAN_06755).
3. 6-Phospho-D-gluconate <=> D-Ribulose 5-phosphate. 6-Phospho-D-gluconate + NADP+ <=> D-Ribulose 5-phosphate + CO2 + NADPH + H+ (R01528, EC 1.1.1.44). Catalysed by 6-phosphogluconate dehydrogenase: gndA (CHAN_07400). Alternatively: 6-Phospho-D-gluconate + NAD+ <=> D-Ribulose 5-phosphate + CO2 + NADH + H+ (R10221, EC 1.1.1.343). Catalysed by 6-phosphogluconate dehydrogenase: gndA.
4. D-Ribulose 5-phosphate <=> D-Xylulose 5-phosphate (R01529, EC 5.1.3.1). Catalysed by ribulose-phosphate 3-epimerase: rpe (CHAN_06680).
5. From the product of step 3: D-Ribulose 5-phosphate <=> D-Ribose 5-phosphate. D-Ribose 5-phosphate <=> D-Ribulose 5-phosphate (R01056, EC 5.3.1.6). Catalysed by ribose 5-phosphate isomerase B: rpiB (CHAN_03620).
6. D-Ribose 5-phosphate + D-Xylulose 5-phosphate <=> Sedoheptulose 7-phosphate + D-Glyceraldehyde 3-phosphate. Sedoheptulose 7-phosphate + D-Glyceraldehyde 3-phosphate <=> D-Ribose 5-phosphate + D-Xylulose 5-phosphate (R01641, EC 2.2.1.1). Catalysed by transketolase: tkt (CHAN_06775).
7. Sedoheptulose 7-phosphate + D-Glyceraldehyde 3-phosphate <=> D-Erythrose 4-phosphate + D-Fructose 6-phosphate (R08575, EC 2.2.1.2). Catalysed by transaldolase: tal (CHAN_06770).
8. D-Erythrose 4-phosphate + D-Xylulose 5-phosphate <=> D-Fructose 6-phosphate + D-Glyceraldehyde 3-phosphate. D-Fructose 6-phosphate + D-Glyceraldehyde 3-phosphate <=> D-Erythrose 4-phosphate + D-Xylulose 5-phosphate (R01067, EC 2.2.1.1). Catalysed by transketolase: tkt.
9. D-Fructose 6-phosphate <=> alpha-D-Glucose 6-phosphate. alpha-D-Glucose 6-phosphate <=> D-Fructose 6-phosphate (R13199, EC 5.3.1.9). Catalysed by glucose-6-phosphate isomerase: pgi (CHAN_02505).
10. alpha-D-Glucose 6-phosphate <=> beta-D-Glucose 6-phosphate (R02739, EC 5.3.1.9). Catalysed by glucose-6-phosphate isomerase: pgi.

## Valine/isoleucine biosynthesis, pyruvate => valine / 2-oxobutanoate => isoleucine (module M00019, complete in this genome)
1. Pyruvate <=> (S)-2-Acetolactate. (S)-2-Acetolactate + CO2 <=> 2 Pyruvate (R00226, EC 2.2.1.6). Catalysed by acetolactate synthase I/II/III large subunit: ilvB (CHAN_05020); acetolactate synthase I/III small subunit: ilvH (CHAN_05025).
2. (S)-2-Acetolactate <=> 3-Hydroxy-3-methyl-2-oxobutanoic acid (R05071, EC 1.1.1.86). Catalysed by ketol-acid reductoisomerase: ilvC (CHAN_05030).
3. 3-Hydroxy-3-methyl-2-oxobutanoic acid => (R)-2,3-Dihydroxy-3-methylbutanoate. (R)-2,3-Dihydroxy-3-methylbutanoate + NADP+ <=> 3-Hydroxy-3-methyl-2-oxobutanoic acid + NADPH + H+ (R04440, EC 1.1.1.86). Catalysed by ketol-acid reductoisomerase: ilvC.
* Alternative to steps 2-3: (S)-2-Acetolactate => (R)-2,3-Dihydroxy-3-methylbutanoate. (R)-2,3-Dihydroxy-3-methylbutanoate + NADP+ <=> (S)-2-Acetolactate + NADPH + H+ (R04439, EC 1.1.1.86). Catalysed by ketol-acid reductoisomerase: ilvC.
4. (R)-2,3-Dihydroxy-3-methylbutanoate <=> 3-Methyl-2-oxobutanoic acid. (R)-2,3-Dihydroxy-3-methylbutanoate <=> 3-Methyl-2-oxobutanoic acid + H2O (R04441, EC 4.2.1.9). Catalysed by dihydroxy-acid dehydratase: ilvD (CHAN_05005).
5. 3-Methyl-2-oxobutanoic acid <=> L-Valine. L-Valine + 2-Oxoglutarate <=> 3-Methyl-2-oxobutanoic acid + L-Glutamate (R01214, EC 2.6.1.42). Catalysed by branched-chain amino acid aminotransferase: ilvE1 (CHAN_08915).
6. New starting compound: 2-Oxobutanoate <=> (S)-2-Aceto-2-hydroxybutanoate. Pyruvate + 2-Oxobutanoate <=> (S)-2-Aceto-2-hydroxybutanoate + CO2 (R08648, EC 2.2.1.6). Catalysed by acetolactate synthase I/II/III large subunit: ilvB; acetolactate synthase I/III small subunit: ilvH.
7. (S)-2-Aceto-2-hydroxybutanoate <=> (R)-3-Hydroxy-3-methyl-2-oxopentanoate (R05069, EC 1.1.1.86). Catalysed by ketol-acid reductoisomerase: ilvC.
8. (R)-3-Hydroxy-3-methyl-2-oxopentanoate => (R)-2,3-Dihydroxy-3-methylpentanoate. (R)-2,3-Dihydroxy-3-methylpentanoate + NADP+ <=> (R)-3-Hydroxy-3-methyl-2-oxopentanoate + NADPH + H+ (R05068, EC 1.1.1.86). Catalysed by ketol-acid reductoisomerase: ilvC.
9. (R)-2,3-Dihydroxy-3-methylpentanoate <=> (S)-3-Methyl-2-oxopentanoic acid. (R)-2,3-Dihydroxy-3-methylpentanoate <=> (S)-3-Methyl-2-oxopentanoic acid + H2O (R05070, EC 4.2.1.9). Catalysed by dihydroxy-acid dehydratase: ilvD.
10. (S)-3-Methyl-2-oxopentanoic acid <=> L-Isoleucine. L-Isoleucine + 2-Oxoglutarate <=> (S)-3-Methyl-2-oxopentanoic acid + L-Glutamate (R02199, EC 2.6.1.42). Catalysed by branched-chain amino acid aminotransferase: ilvE1.

## Glycolysis (Embden-Meyerhof pathway), glucose => pyruvate (module M00001, complete in this genome)
1. alpha-D-Glucose <=> alpha-D-Glucose 6-phosphate. ATP + alpha-D-Glucose <=> ADP + alpha-D-Glucose 6-phosphate (R01786, EC 2.7.1.2). Catalysed by glucokinase: glkA (CHAN_08810). Alternatively: Polyphosphate + alpha-D-Glucose <=> Polyphosphate + alpha-D-Glucose 6-phosphate (R02189, EC 2.7.1.63). Catalysed by polyphosphate glucokinase: ppgK (CHAN_06205).
2. alpha-D-Glucose 6-phosphate <=> D-Fructose 6-phosphate. Reaction R13199 (pgi), as in step 9 of module M00004.
3. D-Fructose 6-phosphate <=> D-Fructose 1,6-bisphosphate. ATP + D-Fructose 6-phosphate <=> ADP + D-Fructose 1,6-bisphosphate (R00756, EC 2.7.1.11). Catalysed by ATP-dependent phosphofructokinase / diphosphate-dependent phosphofructokinase: pfkA (CHAN_04945).
4. D-Fructose 1,6-bisphosphate <=> Glycerone phosphate + D-Glyceraldehyde 3-phosphate (R01068, EC 4.1.2.13). Catalysed by fructose-bisphosphate aldolase, class I: fda (CHAN_12890).
5. Glycerone phosphate <=> D-Glyceraldehyde 3-phosphate. D-Glyceraldehyde 3-phosphate <=> Glycerone phosphate (R01015, EC 5.3.1.1). Catalysed by triosephosphate isomerase (TIM): tpiA (CHAN_06740).
6. D-Glyceraldehyde 3-phosphate <=> 3-Phospho-D-glyceroyl phosphate. D-Glyceraldehyde 3-phosphate + Orthophosphate + NAD+ <=> 3-Phospho-D-glyceroyl phosphate + NADH + H+ (R01061, EC 1.2.1.12). Catalysed by glyceraldehyde 3-phosphate dehydrogenase (phosphorylating): gap1 (CHAN_06730), gap2 (CHAN_10560).
7. 3-Phospho-D-glyceroyl phosphate <=> 3-Phospho-D-glycerate. ATP + 3-Phospho-D-glycerate <=> ADP + 3-Phospho-D-glyceroyl phosphate (R01512, EC 2.7.2.3). Catalysed by phosphoglycerate kinase: pgk (CHAN_06735).
8. 3-Phospho-D-glycerate <=> 2-Phospho-D-glycerate. 2-Phospho-D-glycerate <=> 3-Phospho-D-glycerate (R01518, EC 5.4.2.11). Catalysed by 2,3-bisphosphoglycerate-dependent phosphoglycerate mutase: gpmA (CHAN_01425).
9. 2-Phospho-D-glycerate <=> Phosphoenolpyruvate. 2-Phospho-D-glycerate <=> Phosphoenolpyruvate + H2O (R00658, EC 4.2.1.11). Catalysed by enolase 1/2/3: eno (CHAN_10190).
10. Phosphoenolpyruvate <=> Pyruvate. ATP + Pyruvate <=> ADP + Phosphoenolpyruvate (R00200, EC 2.7.1.40). Catalysed by pyruvate kinase: pyk1 (CHAN_08010), pyk2 (CHAN_13345).

## Histidine biosynthesis, PRPP => histidine (module M00026, complete in this genome)
1. 5-Phospho-alpha-D-ribose 1-diphosphate <=> 1-(5-Phospho-D-ribosyl)-ATP. 1-(5-Phospho-D-ribosyl)-ATP + Diphosphate <=> ATP + 5-Phospho-alpha-D-ribose 1-diphosphate (R01071, EC 2.4.2.17). Catalysed by ATP phosphoribosyltransferase: hisG (CHAN_07085).
2. 1-(5-Phospho-D-ribosyl)-ATP <=> Phosphoribosyl-AMP. 1-(5-Phospho-D-ribosyl)-ATP + H2O <=> Phosphoribosyl-AMP + Diphosphate (R04035, EC 3.6.1.31). Catalysed by phosphoribosyl-ATP pyrophosphohydrolase: hisE (CHAN_07080).
3. Phosphoribosyl-AMP <=> 5-(5-Phospho-D-ribosylaminoformimino)-1-(5-phosphoribosyl)-imidazole-4-carboxamide. Phosphoribosyl-AMP + H2O <=> 5-(5-Phospho-D-ribosylaminoformimino)-1-(5-phosphoribosyl)-imidazole-4-carboxamide (R04037, EC 3.5.4.19). Catalysed by phosphoribosyl-AMP cyclohydrolase: CHAN_08045.
4. 5-(5-Phospho-D-ribosylaminoformimino)-1-(5-phosphoribosyl)-imidazole-4-carboxamide <=> N-(5'-Phospho-D-1'-ribulosylformimino)-5-amino-1-(5''-phospho-D-ribosyl)-4-imidazolecarboxamide (R04640, EC 5.3.1.16). Catalysed by phosphoribosyl isomerase A: priA2 (CHAN_08060).
5. N-(5'-Phospho-D-1'-ribulosylformimino)-5-amino-1-(5''-phospho-D-ribosyl)-4-imidazolecarboxamide <=> D-erythro-1-(Imidazol-4-yl)glycerol 3-phosphate. N-(5'-Phospho-D-1'-ribulosylformimino)-5-amino-1-(5''-phospho-D-ribosyl)-4-imidazolecarboxamide + L-Glutamine <=> D-erythro-1-(Imidazol-4-yl)glycerol 3-phosphate + 1-(5'-Phosphoribosyl)-5-amino-4-imidazolecarboxamide + L-Glutamate (R04558, EC 4.3.2.10). Catalysed by imidazole glycerol-phosphate synthase subunit HisF: hisF (CHAN_08050); imidazole glycerol-phosphate synthase subunit HisH: hisH (CHAN_08065).
6. D-erythro-1-(Imidazol-4-yl)glycerol 3-phosphate <=> 3-(Imidazol-4-yl)-2-oxopropyl phosphate. D-erythro-1-(Imidazol-4-yl)glycerol 3-phosphate <=> 3-(Imidazol-4-yl)-2-oxopropyl phosphate + H2O (R03457, EC 4.2.1.19). Catalysed by imidazoleglycerol-phosphate dehydratase: hisB (CHAN_08090).
7. 3-(Imidazol-4-yl)-2-oxopropyl phosphate <=> L-Histidinol phosphate. L-Histidinol phosphate + 2-Oxoglutarate <=> 3-(Imidazol-4-yl)-2-oxopropyl phosphate + L-Glutamate (R03243, EC 2.6.1.9). Catalysed by histidinol-phosphate aminotransferase: pat (CHAN_00685), hisC (CHAN_08095), cobD (CHAN_09225).
8. L-Histidinol phosphate <=> L-Histidinol. L-Histidinol phosphate + H2O <=> L-Histidinol + Orthophosphate (R03013, EC 3.1.3.15). Catalysed by histidinol-phosphatase: hisN (CHAN_10680).
9. L-Histidinol <=> L-Histidinal. L-Histidinol + NAD+ <=> L-Histidinal + NADH + H+ (R03012, EC 1.1.1.23). Catalysed by histidinol dehydrogenase: hisD (CHAN_08100).
10. L-Histidinal <=> L-Histidine. L-Histidinal + H2O + NAD+ <=> L-Histidine + NADH + H+ (R01163, EC 1.1.1.23). Catalysed by histidinol dehydrogenase: hisD.

## Lysine biosynthesis, succinyl-DAP pathway, aspartate => lysine (module M00016, complete in this genome)
1. L-Aspartate <=> 4-Phospho-L-aspartate. ATP + L-Aspartate <=> ADP + 4-Phospho-L-aspartate (R00480, EC 2.7.2.4). Catalysed by aspartate kinase: lysC (CHAN_00965).
2. 4-Phospho-L-aspartate <=> L-Aspartate 4-semialdehyde. L-Aspartate 4-semialdehyde + Orthophosphate + NADP+ <=> 4-Phospho-L-aspartate + NADPH + H+ (R02291, EC 1.2.1.11). Catalysed by aspartate-semialdehyde dehydrogenase: asd (CHAN_00970).
3. L-Aspartate 4-semialdehyde <=> (2S,4S)-4-Hydroxy-2,3,4,5-tetrahydrodipicolinate. L-Aspartate 4-semialdehyde + Pyruvate <=> (2S,4S)-4-Hydroxy-2,3,4,5-tetrahydrodipicolinate + H2O (R10147, EC 4.3.3.7). Catalysed by 4-hydroxy-tetrahydrodipicolinate synthase: dapA (CHAN_05840).
4. (2S,4S)-4-Hydroxy-2,3,4,5-tetrahydrodipicolinate <=> 2,3,4,5-Tetrahydrodipicolinate. 2,3,4,5-Tetrahydrodipicolinate + NAD+ + H2O <=> (2S,4S)-4-Hydroxy-2,3,4,5-tetrahydrodipicolinate + NADH + H+ (R04198, EC 1.17.1.8). Catalysed by 4-hydroxy-tetrahydrodipicolinate reductase: dapB (CHAN_05830). Alternatively: 2,3,4,5-Tetrahydrodipicolinate + NADP+ + H2O <=> (2S,4S)-4-Hydroxy-2,3,4,5-tetrahydrodipicolinate + NADPH + H+ (R04199, EC 1.17.1.8). Catalysed by 4-hydroxy-tetrahydrodipicolinate reductase: dapB.
5. 2,3,4,5-Tetrahydrodipicolinate <=> N-Succinyl-2-L-amino-6-oxoheptanedioate. Succinyl-CoA + 2,3,4,5-Tetrahydrodipicolinate + H2O <=> CoA + N-Succinyl-2-L-amino-6-oxoheptanedioate (R04365, EC 2.3.1.117). Catalysed by 2,3,4,5-tetrahydropyridine-2,6-dicarboxylate N-succinyltransferase: dapD1 (CHAN_04310), dapD2 (CHAN_04320).
6. N-Succinyl-2-L-amino-6-oxoheptanedioate <=> N-Succinyl-LL-2,6-diaminoheptanedioate. N-Succinyl-LL-2,6-diaminoheptanedioate + 2-Oxoglutarate <=> N-Succinyl-2-L-amino-6-oxoheptanedioate + L-Glutamate (R04475, EC 2.6.1.17). Catalysed by acetylornithine/N-succinyldiaminopimelate aminotransferase: argD (CHAN_07710); N-succinyldiaminopimelate aminotransferase: dapC (CHAN_11475).
7. N-Succinyl-LL-2,6-diaminoheptanedioate <=> LL-2,6-Diaminoheptanedioate. N-Succinyl-LL-2,6-diaminoheptanedioate + H2O <=> Succinate + LL-2,6-Diaminoheptanedioate (R02734, EC 3.5.1.18). Catalysed by succinyl-diaminopimelate desuccinylase: dapE1 (CHAN_04330).
8. LL-2,6-Diaminoheptanedioate <=> meso-2,6-Diaminoheptanedioate (R02735, EC 5.1.1.7). Catalysed by diaminopimelate epimerase: dapF (CHAN_05970).
9. meso-2,6-Diaminoheptanedioate <=> L-Lysine. meso-2,6-Diaminoheptanedioate <=> L-Lysine + CO2 (R00451, EC 4.1.1.20). Catalysed by diaminopimelate decarboxylase: lysA (CHAN_04685).

## Methionine biosynthesis, aspartate => homoserine => methionine (module M00017, complete in this genome)
1. L-Aspartate <=> 4-Phospho-L-aspartate. Reaction R00480 (lysC), as in step 1 of module M00016.
2. 4-Phospho-L-aspartate <=> L-Aspartate 4-semialdehyde. Reaction R02291 (asd), as in step 2 of module M00016.
